One subsystem of yeastGEM (demilappa/WorkshopTest1), a genome-scale metabolic model of an organism or community that the file does not name: 18 reactions and 18 genes.
The model file names no subsystems; reactions are grouped by the subsystem or pathway that their identifiers have in BiGG, VMH, KEGG or MetaCyc, so a group may be only a fragment of its pathway.

1. aspartate kinase, EC 2.7.2.4
   ATP + L-aspartate => 4-phospho-L-aspartate + ADP  (cytoplasm)
   Genes: HOM3 [YER052C]
   Evidence: PMID 9315655

2. aspartate-semialdehyde dehydrogenase, EC 1.2.1.11
   4-phospho-L-aspartate + H+ + NADPH => L-aspartate 4-semialdehyde + NADP(+) + phosphate  (cytoplasm)
   Genes: HOM2 [YDR158W]
   Evidence: PMID 2570346

3. homoserine dehydrogenase (NADH), EC 1.1.1.3
   H+ + L-aspartate 4-semialdehyde + NADH => L-homoserine + NAD  (cytoplasm)
   Genes: HOM6 [YJR139C]
   Evidence: PMID 8500624, 11341914

4. homoserine kinase, EC 2.7.1.39
   ATP + L-homoserine => ADP + H+ + O-phospho-L-homoserine  (cytoplasm)
   Genes: THR1 [YHR025W]
   Evidence: PMID 8973190

5. threonine synthase, EC 4.2.3.1
   H2O + O-phospho-L-homoserine => L-threonine + phosphate  (cytoplasm)
   Genes: THR4 [YCR053W]
   Evidence: PMID 8082795

6. threonine aldolase, EC 4.1.2.48
   L-threonine => acetaldehyde + L-glycine  (cytoplasm)
   Genes: GLY1 [YEL046C]
   Evidence: PMID 9151955

7. glycine hydroxymethyltransferase, EC 2.1.2.1
   L-serine + THF <=> 5,10-methylenetetrahydrofolate + H2O + L-glycine  (cytoplasm)
   Genes: SHM2 [YLR058C]
   Evidence: PMID 8852837

8. homoserine dehydrogenase (NADP), EC 1.1.1.3
   H+ + L-aspartate 4-semialdehyde + NADPH => L-homoserine + NADP(+)  (cytoplasm)
   Genes: HOM6 [YJR139C]
   Evidence: PMID 8500624

9. glycine C-acetyltransferase
   coenzyme A + L-2-amino-3-oxobutanoate => acetyl-CoA + L-glycine  (cytoplasm)
   Evidence: PMID 3086094

10. glycine hydroxymethyltransferase, EC 2.1.2.1
   L-serine + THF <=> 5,10-methylenetetrahydrofolate + H2O + L-glycine  (mitochondrion)
   Genes: SHM1 [YBR263W]
   Evidence: PMID 22672422, 8852837

11. 5-aminolevulinate synthase, EC 2.3.1.37
   H+ + L-glycine + succinyl-CoA => 5-aminolevulinate + carbon dioxide + coenzyme A  (mitochondrion)
   Genes: HEM1 [YDR232W]

12. glycine-cleavage complex (lipoylprotein), EC 1.4.4.2, 1.8.1.4, 2.1.2.10
   H+ + L-glycine + lipoylprotein => carbon dioxide + S(8)-aminomethyldihydrolipoylprotein  (mitochondrion)
   Genes: GCV3 [YAL044C] and GCV1 [YDR019C] and LPD1 [YFL018C] and GCV2 [YMR189W]

13. glycine-cleavage complex (lipoylprotein), EC 1.4.4.2, 1.8.1.4, 2.1.2.10
   dihydrolipoylprotein + NAD => H+ + lipoylprotein + NADH  (mitochondrion)
   Genes: GCV3 [YAL044C] and GCV1 [YDR019C] and LPD1 [YFL018C] and GCV2 [YMR189W]

14. L-allo-threonine aldolase, EC 4.1.2.48
   L-allothreonine => acetaldehyde + L-glycine  (cytoplasm)
   Genes: GLY1 [YEL046C]
   Evidence: PMID 9151955

15. phosphoglycerate dehydrogenase, EC 1.1.1.399, 1.1.1.95
   3-phosphoglycerate + NAD => 3-phospho-hydroxypyruvate + H+ + NADH  (cytoplasm)
   Genes: SER3 [YER081W] or SER33 [YIL074C]
   Evidence: PMID 12525494

16. phosphoserine transaminase, EC 2.6.1.52
   3-phospho-hydroxypyruvate + L-glutamate => 2-oxoglutarate + 3-phospho-serine  (cytoplasm)
   Genes: SER1 [YOR184W]
   Evidence: PMID 8017107

17. phosphoserine phosphatase (L-serine), EC 3.1.3.3
   3-phospho-serine + H2O => L-serine + phosphate  (cytoplasm)
   Genes: SER2 [YGR208W]
   Evidence: PMID 1326413

18. cystathionine beta-synthase, EC 4.2.1.22
   L-homocysteine + L-serine => H2O + L-cystathionine  (cytoplasm)
   Genes: CYS4 [YGR155W]
   Evidence: PMID 10766767

Subsystem: Glycine, serine and threonine metabolism